Fatty acid biosynthesis in Phaeodactylum tricornutum CCAP 1055/1 (part 1 of 4)
Subsystem of Model_PtHT_1 (jdtibochab/sensitivityAnalysis), a genome-scale metabolic model of Phaeodactylum tricornutum CCAP 1055/1. It holds 439 reactions and 26 genes.

1. Acetyl-CoA-carboxylase (ACCOAC_h), EC 6.4.1.2
   ATP + Acetyl-CoA + Bicarbonate <=> H+ + Phosphate + ADP + Malonyl CoA  (chloroplast)
   Genes: ACC1 [Phatr3_EG01955]

2. Malonyl-CoA:[acyl-carrier-protein] S-malonyltransferase (MCOATA_1), EC 2.3.1.-, 2.3.1.0, 2.3.1.39
   Acyl carrier protein + Malonyl CoA <=> CoA + Malonyl-[acyl-carrier protein]  (chloroplast)
   Genes: FABD [PHATRDRAFT_37652]

3. 3-oxoacyl-[acyl-carrier-protein] synthase ((11Z)-n-C18:1) (3OAS181_1), EC 2.3.1.179
   H+ + Malonyl-[acyl-carrier protein] + Cis-hexadec-9-enoyl-[acyl-carrier protein] (n-C16:1) => Acyl carrier protein + CO2 + 3-oxo-cis-vacc-11-enoyl-[acyl-carrier protein]  (chloroplast)
   Genes: FABFa [PHATRDRAFT_37367] or FABB [PHATRDRAFT_52648]

4. 3-oxoacyl-[acyl-carrier-protein] reductase (n-C18 1) (3OAR181_h), EC 1.1.1.100
   H+ + NADPH + 3-oxo-cis-vacc-11-enoyl-[acyl-carrier protein] => NADP+ + (R)-3-hydroxy-cis-vacc-11-enoyl-[acyl-carrier protein]  (chloroplast)
   Genes: FABG [PHATRDRAFT_13073]

5. 3-hydroxyacyl-[acyl-carrier-protein] dehydratase ((11Z)-n-C18:1) (3HAD181_h), EC 4.2.1.61
   (R)-3-hydroxy-cis-vacc-11-enoyl-[acyl-carrier protein] => H2O + Trans-3-cis-11-Vacceoyl-[acyl-carrier-protein]  (chloroplast)
   Genes: PHATRDRAFT_draft1143 or FABZ_2 [PHATRDRAFT_55157]

6. Enoyl-[acyl-carrier-protein] reductase (NADH) ((11Z)-n-C18:1) (EAR181_h)
   H+ + NADH + Trans-3-cis-11-Vacceoyl-[acyl-carrier-protein] => NAD+ + Cis-octadec-11-enoyl-[acyl-carrier protein] (n-C18:1)  (chloroplast)
   Genes: FABI [PHATRDRAFT_10068]

7. Oleoyl-[acyl-carrier-protein] hydrolase ((11Z)-n-C18:1) (FA181ACPHi), EC 3.1.2.14
   H2O + Cis-octadec-11-enoyl-[acyl-carrier protein] (n-C18:1) => H+ + Acyl carrier protein + Octadecenoate (n-C18:1)  (chloroplast)
   Genes: PHATRDRAFT_10454

8. Beta-ketoacyl-acyl-carrier-protein synthase III (ACOATA_1), EC 2.3.1.-, 2.3.1.179, 2.3.1.180
   Acyl carrier protein + Acetyl-CoA => CoA + Acetyl-ACP  (chloroplast)
   Genes: FABD [PHATRDRAFT_37652]

9. 3-oxoacyl-[acyl-carrier-protein] synthase (n-C4 0) (3OAS40_h)
   H+ + Malonyl-[acyl-carrier protein] + Acetyl-ACP => Acyl carrier protein + CO2 + Acetoacetyl-ACP  (chloroplast)
   Genes: FABFa [PHATRDRAFT_37367] or FABB [PHATRDRAFT_52648]

10. 3-oxoacyl-[acyl-carrier-protein] reductase (n-C4:0) (3OAR40_1), EC 1.1.1.100, 2.3.1.-, 2.3.1.85
   H+ + NADPH + Acetoacetyl-ACP <=> NADP+ + (R)-3-Hydroxybutanoyl-[acyl-carrier protein]  (chloroplast)
   Genes: FABG [PHATRDRAFT_13073]

11. 3-hydroxyacyl-[acyl-carrier-protein] dehydratase (n-C4:0) (3HAD40_1), EC 2.3.1.-, 2.3.1.85, 2.3.1.86
   (R)-3-Hydroxybutanoyl-[acyl-carrier protein] <=> H2O + But-2-enoyl-[acyl-carrier protein]  (chloroplast)
   Genes: PHATRDRAFT_draft1143 or FABZ_2 [PHATRDRAFT_55157]

12. Enoyl-[acyl-carrier-protein] reductase (NADH) (n-C4:0) (EAR40x_1), EC 2.3.1.-
   H+ + NADH + But-2-enoyl-[acyl-carrier protein] => NAD+ + Butyryl-ACP (n-C4:0ACP)  (chloroplast)
   Genes: FABI [PHATRDRAFT_10068]

13. 3-oxoacyl-[acyl-carrier-protein] synthase (n-C6:0) (3OAS60_h), EC 2.3.1.86
   H+ + Malonyl-[acyl-carrier protein] + Butyryl-ACP (n-C4:0ACP) => Acyl carrier protein + CO2 + 3-Oxohexanoyl-[acyl-carrier protein]  (chloroplast)
   Genes: FABFa [PHATRDRAFT_37367] or FABB [PHATRDRAFT_52648]

14. 3-oxoacyl-[acyl-carrier-protein] reductase (n-C6:0) (3OAR60_1), EC 1.1.1.100, 2.3.1.-, 2.3.1.85
   H+ + NADPH + 3-Oxohexanoyl-[acyl-carrier protein] <=> NADP+ + (R)-3-Hydroxyhexanoyl-[acyl-carrier protein]  (chloroplast)
   Genes: FABG [PHATRDRAFT_13073]

15. 3-hydroxyacyl-[acyl-carrier-protein] dehydratase (n-C6:0) (3HAD60_1), EC 2.3.1.-, 2.3.1.85, 2.3.1.86
   (R)-3-Hydroxyhexanoyl-[acyl-carrier protein] <=> H2O + Trans-Hex-2-enoyl-[acyl-carrier protein]  (chloroplast)
   Genes: PHATRDRAFT_draft1143 or FABZ_2 [PHATRDRAFT_55157]

16. Enoyl-[acyl-carrier-protein] reductase (NADH) (n-C6:0) (EAR60x_1), EC 2.3.1.-
   H+ + NADH + Trans-Hex-2-enoyl-[acyl-carrier protein] => NAD+ + Hexanoyl-ACP (n-C6:0ACP)  (chloroplast)
   Genes: FABI [PHATRDRAFT_10068]

17. 3-oxoacyl-[acyl-carrier-protein] synthase (n-C8:0) (3OAS80_h), EC 2.3.1.86
   H+ + Malonyl-[acyl-carrier protein] + Hexanoyl-ACP (n-C6:0ACP) => Acyl carrier protein + CO2 + 3-Oxooctanoyl-[acyl-carrier protein]  (chloroplast)
   Genes: FABFa [PHATRDRAFT_37367] or FABB [PHATRDRAFT_52648]

18. 3-oxoacyl-[acyl-carrier-protein] reductase (n-C8:0) (3OAR80_1), EC 1.1.1.100, 2.3.1.-, 2.3.1.85
   H+ + NADPH + 3-Oxooctanoyl-[acyl-carrier protein] <=> NADP+ + (R)-3-Hydroxyoctanoyl-[acyl-carrier protein]  (chloroplast)
   Genes: FABG [PHATRDRAFT_13073]

19. 3-hydroxyacyl-[acyl-carrier-protein] dehydratase (n-C8:0) (3HAD80_1), EC 2.3.1.-, 2.3.1.85, 2.3.1.86
   (R)-3-Hydroxyoctanoyl-[acyl-carrier protein] <=> H2O + Trans-Oct-2-enoyl-[acyl-carrier protein]  (chloroplast)
   Genes: PHATRDRAFT_draft1143 or FABZ_2 [PHATRDRAFT_55157]

20. Enoyl-[acyl-carrier-protein] reductase (NADH) (n-C8:0) (EAR80x_1), EC 2.3.1.-
   H+ + NADH + Trans-Oct-2-enoyl-[acyl-carrier protein] => NAD+ + Octanoyl-ACP (n-C8:0ACP)  (chloroplast)
   Genes: FABI [PHATRDRAFT_10068]

21. 3-oxoacyl-[acyl-carrier-protein] synthase (n-C10:0) (3OAS100_h), EC 2.3.1.86
   H+ + Malonyl-[acyl-carrier protein] + Octanoyl-ACP (n-C8:0ACP) => Acyl carrier protein + CO2 + 3-Oxodecanoyl-[acyl-carrier protein]  (chloroplast)
   Genes: FABFa [PHATRDRAFT_37367] or FABB [PHATRDRAFT_52648]

22. 3-oxoacyl-[acyl-carrier-protein] reductase (n-C10:0) (3OAR100_1), EC 1.1.1.100, 2.3.1.-, 2.3.1.85
   H+ + NADPH + 3-Oxodecanoyl-[acyl-carrier protein] <=> NADP+ + (R)-3-Hydroxydecanoyl-[acyl-carrier protein]  (chloroplast)
   Genes: FABG [PHATRDRAFT_13073]

23. 3-hydroxyacyl-[acyl-carrier-protein] dehydratase (n-C10:0) (3HAD100_1), EC 2.3.1.-, 2.3.1.85, 2.3.1.86
   (R)-3-Hydroxydecanoyl-[acyl-carrier protein] <=> H2O + Trans-Dec-2-enoyl-[acyl-carrier protein]  (chloroplast)
   Genes: PHATRDRAFT_draft1143 or FABZ_2 [PHATRDRAFT_55157]

24. Enoyl-[acyl-carrier-protein] reductase (NADH) (n-C10:0) (EAR100x_1), EC 2.3.1.-
   H+ + NADH + Trans-Dec-2-enoyl-[acyl-carrier protein] => NAD+ + Decanoyl-ACP (n-C10:0ACP)  (chloroplast)
   Genes: FABI [PHATRDRAFT_10068]

25. 3-oxoacyl-[acyl-carrier-protein] synthase (n-C12:0) (3OAS120_h), EC 2.3.1.86
   H+ + Malonyl-[acyl-carrier protein] + Decanoyl-ACP (n-C10:0ACP) => Acyl carrier protein + CO2 + 3-Oxododecanoyl-[acyl-carrier protein]  (chloroplast)
   Genes: FABFa [PHATRDRAFT_37367] or FABB [PHATRDRAFT_52648]

26. 3-oxoacyl-[acyl-carrier-protein] reductase (n-C12:0) (3OAR120_1), EC 1.1.1.100, 2.3.1.-, 2.3.1.85
   H+ + NADPH + 3-Oxododecanoyl-[acyl-carrier protein] <=> NADP+ + (R)-3-Hydroxydodecanoyl-[acyl-carrier protein]  (chloroplast)
   Genes: FABG [PHATRDRAFT_13073]

27. 3-hydroxyacyl-[acyl-carrier-protein] dehydratase (n-C12:0) (3HAD120_1), EC 2.3.1.-, 2.3.1.85, 2.3.1.86
   (R)-3-Hydroxydodecanoyl-[acyl-carrier protein] <=> H2O + Trans-Dodec-2-enoyl-[acyl-carrier protein]  (chloroplast)
   Genes: PHATRDRAFT_draft1143 or FABZ_2 [PHATRDRAFT_55157]

28. Enoyl-[acyl-carrier-protein] reductase (NADH) (n-C12:0) (EAR120x_1), EC 2.3.1.-
   H+ + NADH + Trans-Dodec-2-enoyl-[acyl-carrier protein] => NAD+ + Dodecanoyl-ACP (n-C12:0ACP)  (chloroplast)
   Genes: FABI [PHATRDRAFT_10068]

29. 3-oxoacyl-[acyl-carrier-protein] synthase (n-C14:0) (3OAS140_h), EC 2.3.1.86
   H+ + Malonyl-[acyl-carrier protein] + Dodecanoyl-ACP (n-C12:0ACP) => Acyl carrier protein + CO2 + 3-Oxotetradecanoyl-[acyl-carrier protein]  (chloroplast)
   Genes: FABFa [PHATRDRAFT_37367] or FABB [PHATRDRAFT_52648]

30. 3-oxoacyl-[acyl-carrier-protein] reductase (n-C14:0) (3OAR140_1), EC 1.1.1.100, 2.3.1.-, 2.3.1.85
   H+ + NADPH + 3-Oxotetradecanoyl-[acyl-carrier protein] => NADP+ + (R)-3-Hydroxytetradecanoyl-[acyl-carrier protein]  (chloroplast)
   Genes: FABG [PHATRDRAFT_13073]

31. 3-hydroxyacyl-[acyl-carrier-protein] dehydratase (n-C14:0) (3HAD140_1), EC 2.3.1.-, 2.3.1.85, 2.3.1.86
   (R)-3-Hydroxytetradecanoyl-[acyl-carrier protein] <=> H2O + Trans-Tetradec-2-enoyl-[acyl-carrier protein]  (chloroplast)
   Genes: PHATRDRAFT_draft1143 or FABZ_2 [PHATRDRAFT_55157]

32. Enoyl-[acyl-carrier-protein] reductase (NADH) (n-C14:0) (EAR140x_1), EC 2.3.1.-
   H+ + NADH + Trans-Tetradec-2-enoyl-[acyl-carrier protein] => NAD+ + Myristoyl-ACP (n-C14:0ACP)  (chloroplast)
   Genes: FABI [PHATRDRAFT_10068]

33. 3-oxoacyl-[acyl-carrier-protein] synthase (n-C16:0) (3OAS160_h), EC 2.3.1.86
   H+ + Malonyl-[acyl-carrier protein] + Myristoyl-ACP (n-C14:0ACP) => Acyl carrier protein + CO2 + 3-Oxohexadecanoyl-[acyl-carrier protein]  (chloroplast)
   Genes: FABFa [PHATRDRAFT_37367] or FABB [PHATRDRAFT_52648]

34. 3-oxoacyl-[acyl-carrier-protein] reductase (n-C16:0) (3OAR160_1), EC 1.1.1.100, 2.3.1.-, 2.3.1.85
   H+ + NADPH + 3-Oxohexadecanoyl-[acyl-carrier protein] <=> NADP+ + R-3-hydroxypalmitoyl-[acyl-carrier protein]  (chloroplast)
   Genes: FABG [PHATRDRAFT_13073]

35. 3-hydroxyacyl-[acyl-carrier-protein] dehydratase (n-C16:0) (3HAD160_1), EC 2.3.1.-, 2.3.1.85, 2.3.1.86
   R-3-hydroxypalmitoyl-[acyl-carrier protein] <=> H2O + Trans-Hexadec-2-enoyl-[acyl-carrier protein]  (chloroplast)
   Genes: PHATRDRAFT_draft1143 or FABZ_2 [PHATRDRAFT_55157]

36. Enoyl-[acyl-carrier-protein] reductase (NADH) (n-C16:0) (EAR160x_1), EC 1.3.1.9
   H+ + NADH + Trans-Hexadec-2-enoyl-[acyl-carrier protein] => NAD+ + Palmitoyl-ACP (n-C16:0ACP)  (chloroplast)
   Genes: FABI [PHATRDRAFT_10068]

37. 3-oxoacyl-[acyl-carrier-protein] synthase (n-C18:0) (3OAS180_h), EC 2.3.1.41
   H+ + Malonyl-[acyl-carrier protein] + Palmitoyl-ACP (n-C16:0ACP) => Acyl carrier protein + CO2 + 3-Oxooctadecanoyl-[acyl-carrier protein]  (chloroplast)
   Genes: FABFa [PHATRDRAFT_37367] or FABB [PHATRDRAFT_52648]

38. 3-oxoacyl-[acyl-carrier-protein] reductase (n-C18:0) (3OAR180_1), EC 1.1.1.100
   H+ + NADPH + 3-Oxooctadecanoyl-[acyl-carrier protein] => NADP+ + (R)-3-Hydroxyoctadecanoyl-[acyl-carrier protein]  (chloroplast)
   Genes: FABG [PHATRDRAFT_13073]

39. 3-hydroxyacyl-[acyl-carrier-protein] dehydratase (n-C18:0) (3HAD180_1), EC 2.3.1.-, 4.2.1.-, 4.2.1.61
   (R)-3-Hydroxyoctadecanoyl-[acyl-carrier protein] => H2O + Trans-octadec-2-enoyl-[acyl-carrier protein]  (chloroplast)
   Genes: PHATRDRAFT_draft1143 or FABZ_2 [PHATRDRAFT_55157]

40. Enoyl-[acyl-carrier-protein] reductase (NADH) (n-C18:0) (EAR180x_1), EC 1.3.1.9
   H+ + NADH + Trans-octadec-2-enoyl-[acyl-carrier protein] => NAD+ + Octadecanoyl-ACP (n-C18:0ACP)  (chloroplast)
   Genes: FABI [PHATRDRAFT_10068]

41. Fatty-acyl-ACP hydrolase (n-C18:0) (FA180ACPHi), EC 3.1.2.14
   H2O + Octadecanoyl-ACP (n-C18:0ACP) => H+ + Acyl carrier protein + Octadecanoate (n-C18:0)  (chloroplast)
   Genes: PHATRDRAFT_10454

42. Octadecanoyl-(acyl-carrier protein) delta 9 desaturase (ACP1819ZD9DS_h)
   2 H+ + O2 + 2 Reduced ferredoxin + Octadecanoyl-ACP (n-C18:0ACP) => 2 H2O + 2 Oxidized ferredoxin + Cis-octadec-11-enoyl-[acyl-carrier protein] (n-C18:1)  (chloroplast)
   Genes: PHATRDRAFT_9316

43. Fatty-acyl-ACP hydrolase (n-C16:0) (FA160ACPHi_1), EC 3.1.2.14
   H2O + Palmitoyl-ACP (n-C16:0ACP) => H+ + Acyl carrier protein + Hexadecanoate (n-C16:0)  (chloroplast)
   Genes: PHATRDRAFT_10454

44. Hexadecanoyl-(acyl-carrier protein) delta 9 desaturase (ACP1619ZD9DS_h)
   2 H+ + O2 + 2 Reduced ferredoxin + Palmitoyl-ACP (n-C16:0ACP) => 2 H2O + 2 Oxidized ferredoxin + Cis-hexadec-9-enoyl-[acyl-carrier protein] (n-C16:1)  (chloroplast)
   Genes: PHATRDRAFT_9316

45. Fatty-acyl-ACP hydrolase ((9Z)-n-C16:1) (FA161ACPHi_1), EC 3.1.2.14
   H2O + Cis-hexadec-9-enoyl-[acyl-carrier protein] (n-C16:1) => H+ + Acyl carrier protein + Hexadecenoate (n-C16:1)  (chloroplast)
   Genes: PHATRDRAFT_10454

46. Fatty-acyl-ACP hydrolase (n-C14:0) (FA140ACPHi_1), EC 3.1.2.14
   H2O + Myristoyl-ACP (n-C14:0ACP) => H+ + Acyl carrier protein + Tetradecanoate (n-C14:0)  (chloroplast)
   Genes: PHATRDRAFT_10454

47. Acetyl-CoA carboxylase (ACCOAC), EC 6.4.1.2
   ATP + Acetyl-CoA + Bicarbonate <=> H+ + Phosphate + ADP + Malonyl CoA  (cytosol)
   Genes: ACC2 [PHATRDRAFT_55209]

48. Very-long-chain 3-oxoacyl-CoA synthase (20:0 forming) (3OAS200_c)
   H+ + Octadecanoyl-coa + Malonyl CoA => CoA + CO2 + 3-oxo-eicosanoyl-CoA  (cytosol)
   Genes: KAS1 [PHATRDRAFT_26714]

49. Very-long-chain 3-oxoacyl-CoA reductase (20:0 forming) (3OAR200_c)
   H+ + NADPH + 3-oxo-eicosanoyl-CoA => NADP+ + 3-hydroxyeicosanoyl-CoA  (cytosol)
   Genes: PHATRDRAFT_25360

50. Very-long-chain (3R)-3-hydroxyacyl-CoA dehydratase (20:0 forming) (3HAD200_c)
   3-hydroxyeicosanoyl-CoA => H2O + (2E)-eicosenoyl-CoA  (cytosol)
   Genes: PHATRDRAFT_44831

51. Very-long-chain enoyl-CoA reductase (20:0 forming) (EAR200_c)
   H+ + NADPH + (2E)-eicosenoyl-CoA => NADP+ + Arachidyl coenzyme A  (cytosol)
   Genes: PHATRDRAFT_28009

52. Very-long-chain 3-oxoacyl-CoA synthase (22:0 forming) (3OAS220_c)
   H+ + Malonyl CoA + Arachidyl coenzyme A => CoA + CO2 + 3-oxo-docosanoyl-CoA  (cytosol)
   Genes: KAS1 [PHATRDRAFT_26714]

53. Very-long-chain 3-oxoacyl-CoA reductase (22:0 forming) (3OAR220_c)
   H+ + NADPH + 3-oxo-docosanoyl-CoA => NADP+ + 3-hydroxydocosanoyl-CoA  (cytosol)
   Genes: PHATRDRAFT_25360

54. Very-long-chain (3R)-3-hydroxyacyl-CoA dehydratase (22:0 forming) (3HAD220_c)
   3-hydroxydocosanoyl-CoA => H2O + (2E)-docosenoyl-CoA  (cytosol)
   Genes: PHATRDRAFT_44831

55. Very-long-chain enoyl-CoA reductase (22:0 forming) (EAR220_c)
   H+ + NADPH + (2E)-docosenoyl-CoA => NADP+ + Docosanoyl-CoA  (cytosol)
   Genes: PHATRDRAFT_28009

56. Very-long-chain 3-oxoacyl-CoA synthase (24:0 forming) (3OAS240_c)
   H+ + Malonyl CoA + Docosanoyl-CoA => CoA + CO2 + 3-oxo-tetracosanoyl-CoA  (cytosol)
   Genes: KAS1 [PHATRDRAFT_26714]

57. Very-long-chain 3-oxoacyl-CoA reductase (24:0 forming) (3OAR240_c)
   H+ + NADPH + 3-oxo-tetracosanoyl-CoA => NADP+ + 3-hydroxytetracosanoyl-CoA  (cytosol)
   Genes: PHATRDRAFT_25360

58. Very-long-chain (3R)-3-hydroxyacyl-CoA dehydratase (24:0 forming) (3HAD240_c)
   3-hydroxytetracosanoyl-CoA => H2O + (2E)-tetracosenoyl-CoA  (cytosol)
   Genes: PHATRDRAFT_44831

59. Very-long-chain enoyl-CoA reductase (24:0 forming) (EAR240_c)
   H+ + NADPH + (2E)-tetracosenoyl-CoA => NADP+ + Lignocericyl coenzyme A  (cytosol)
   Genes: PHATRDRAFT_28009

60. Long-chain acyl-CoA synthetase (16:2(9Z,12Z)) (FACOAL_162_9Z12Z_c)
   ATP + CoA + (9Z,12Z)-hexadecadienoate => Diphosphate + AMP + (9Z,12Z)-hexadecadienyl-CoA  (cytosol)
   Genes: PHATRDRAFT_12420 or ACS4 [PHATRDRAFT_45510]

61. Long-chain acyl-CoA synthetase (16:3(6Z,9Z,12Z)) (FACOAL_163_6Z9Z12Z_c)
   ATP + CoA + (6Z,9Z,12Z)-hexadecatrienoate (C16:3) => Diphosphate + AMP + (6Z,9Z,12Z)-hexadecatrienoyl-CoA (C16:3)  (cytosol)
   Genes: PHATRDRAFT_12420 or ACS4 [PHATRDRAFT_45510]

62. Fatty-acid--CoA ligase (FACOAL200)
   ATP + CoA + Arachidic acid => Diphosphate + AMP + Arachidyl coenzyme A  (cytosol)
   Genes: PHATRDRAFT_12420 or ACS4 [PHATRDRAFT_45510]

63. very long-chain acyl-CoA synthetase (22:0) (FACOAL_220_c)
   ATP + CoA + Docosanoate (C22:0) => Diphosphate + AMP + Docosanoyl-CoA  (cytosol)
   Genes: PHATRDRAFT_12420 or ACS4 [PHATRDRAFT_45510]

64. Fatty-acid--CoA ligase (FACOAL240)
   ATP + CoA + Lignoceric acid => Diphosphate + AMP + Lignocericyl coenzyme A  (cytosol)
   Genes: PHATRDRAFT_12420 or ACS4 [PHATRDRAFT_45510]

65. Phospholipase A2 (14:0/20:5(5Z,8Z,11Z,14Z,17Z)) (phosphatidylcholine) (PLA2PC_MYRS_EPA_c)
   H2O + Phosphatidylcholine(14:0/20:5(5Z,8Z,11Z,14Z,17Z)) => H+ + Timnodonic acid C20:5, n-3 + 1-14:0-2-lysophosphatidylcholine  (cytosol)
   Genes: PHATRDRAFT_45518 or PHATRDRAFT_46570 or PHATRDRAFT_49142 or PHATRDRAFT_54974

66. Fatty-acid--CoA ligase (FACOAL205)
   ATP + CoA + Timnodonic acid C20:5, n-3 => Diphosphate + AMP + Timnodonyl coenzyme A  (cytosol)
   Genes: PHATRDRAFT_12420 or ACS4 [PHATRDRAFT_45510]

67. Phospholipase A2 (16:0/20:5(5Z,8Z,11Z,14Z,17Z)) (phosphatidylcholine) (PLA2PC_PALM_EPA_c)
   H2O + Phosphatidylcholine(16:0/20:5(5Z,8Z,11Z,14Z,17Z)) => H+ + Timnodonic acid C20:5, n-3 + 1-16:0-2-lysophosphatidylcholine  (cytosol)
   Genes: PHATRDRAFT_45518 or PHATRDRAFT_46570 or PHATRDRAFT_49142 or PHATRDRAFT_54974

68. Phospholipase A2 (16:1(9Z)/20:5(5Z,8Z,11Z,14Z,17Z)) (phosphatidylcholine) (PLA2PC_HDE_EPA_c)
   H2O + Phosphatidylcholine(16:1(9Z)/20:5(5Z,8Z,11Z,14Z,17Z)) => H+ + Timnodonic acid C20:5, n-3 + 1-16:1(9Z)-2-lysophosphatidylcholine  (cytosol)
   Genes: PHATRDRAFT_45518 or PHATRDRAFT_46570 or PHATRDRAFT_49142 or PHATRDRAFT_54974

69. Phospholipase A2 (18:0/20:5(5Z,8Z,11Z,14Z,17Z)) (phosphatidylcholine) (PLA2PC_STC_EPA_c)
   H2O + Phosphatidylcholine(18:0/20:5(5Z,8Z,11Z,14Z,17Z)) => H+ + Timnodonic acid C20:5, n-3 + 1-18:0-2-lysophosphatidylcholine  (cytosol)
   Genes: PHATRDRAFT_45518 or PHATRDRAFT_46570 or PHATRDRAFT_49142 or PHATRDRAFT_54974

70. Phospholipase A2 (18:1(9Z)/20:5(5Z,8Z,11Z,14Z,17Z)) (phosphatidylcholine) (PLA2PC_OLE_EPA_c)
   H2O + Phosphatidylcholine(18:1(9Z)/20:5(5Z,8Z,11Z,14Z,17Z)) => H+ + Timnodonic acid C20:5, n-3 + 1-18:1(9Z)-2-lysophosphatidylcholine  (cytosol)
   Genes: PHATRDRAFT_45518 or PHATRDRAFT_46570 or PHATRDRAFT_49142 or PHATRDRAFT_54974

71. Phospholipase A2 (20:5(5Z,8Z,11Z,14Z,17Z)/20:5(5Z,8Z,11Z,14Z,17Z)) (phosphatidylcholine) (PLA2PC_EPA_EPA_c)
   H2O + Phosphatidylcholine(20:5(5Z,8Z,11Z,14Z,17Z)/20:5(5Z,8Z,11Z,14Z,17Z)) => H+ + Timnodonic acid C20:5, n-3 + 1-20:5(5Z,8Z,11Z,14Z,17Z)-2-lysophosphatidylcholine  (cytosol)
   Genes: PHATRDRAFT_45518 or PHATRDRAFT_46570 or PHATRDRAFT_49142 or PHATRDRAFT_54974

72. Phospholipase A2 (22:6(4Z,7Z,10Z,13Z,16Z,19Z)/20:5(5Z,8Z,11Z,14Z,17Z)) (phosphatidylcholine) (PLA2PC_DHA_EPA_c)
   H2O + Phosphatidylcholine(22:6(4Z,7Z,10Z,13Z,16Z,19Z)/20:5(5Z,8Z,11Z,14Z,17Z)) => H+ + Timnodonic acid C20:5, n-3 + 1-22:6(4Z,7Z,10Z,13Z,16Z,19Z)-2-lysophosphatidylcholine  (cytosol)
   Genes: PHATRDRAFT_45518 or PHATRDRAFT_46570 or PHATRDRAFT_49142 or PHATRDRAFT_54974

73. Phospholipase A2 (18:2(9Z,12Z)/20:5(5Z,8Z,11Z,14Z,17Z)) (phosphatidylcholine) (PLA2PC_LNA_EPA_c)
   H2O + Phosphatidylcholine(18:2(9Z,12Z)/20:5(5Z,8Z,11Z,14Z,17Z)) => H+ + Timnodonic acid C20:5, n-3 + 1-18:2(9Z,12Z)-2-lysophosphatidylcholine  (cytosol)
   Genes: PHATRDRAFT_45518 or PHATRDRAFT_46570 or PHATRDRAFT_49142 or PHATRDRAFT_54974

74. Phospholipase D (14:0/14:0) (phosphatidylcholine) (PLDPC_MYRS_MYRS_c)
   H2O + Phosphatidylcholine(14:0/14:0) => H+ + 1,2-ditetradecanoyl-sn-glycerol 3-phosphate + Choline  (cytosol)
   Genes: PHATRDRAFT_12431 or PHATRDRAFT_46400

75. Phospholipase D (14:0/16:0) (phosphatidylcholine) (PLDPC_MYRS_PALM_c)
   H2O + Phosphatidylcholine(14:0/16:0) => H+ + 1-tetradecanoyl-2-hexadecanoyl-sn-glycerol-3-phosphate + Choline  (cytosol)
   Genes: PHATRDRAFT_12431 or PHATRDRAFT_46400

76. Phospholipase D (14:0/16:1(9Z)) (phosphatidylcholine) (PLDPC_MYRS_HDE_c)
   H2O + Phosphatidylcholine(14:0/16:1(9Z)) => H+ + 1-tetradecanoyl-2-9-hexadecenoyl-sn-glycerol-3-phosphate + Choline  (cytosol)
   Genes: PHATRDRAFT_12431 or PHATRDRAFT_46400

77. Phospholipase D (14:0/18:0) (phosphatidylcholine) (PLDPC_MYRS_STC_c)
   H2O + Phosphatidylcholine(14:0/18:0) => H+ + 1-tetradecanoyl-2-octadecanoyl-sn-glycerol-3-phosphate + Choline  (cytosol)
   Genes: PHATRDRAFT_12431 or PHATRDRAFT_46400

78. Phospholipase D (14:0/18:1(9Z)) (phosphatidylcholine) (PLDPC_MYRS_OLE_c)
   H2O + Phosphatidylcholine(14:0/18:1(9Z)) => H+ + 1-tetradecanoyl-2-9-octadecenoyl-sn-glycerol-3-phosphate + Choline  (cytosol)
   Genes: PHATRDRAFT_12431 or PHATRDRAFT_46400

79. Phospholipase D (14:0/20:5(5Z,8Z,11Z,14Z,17Z)) (phosphatidylcholine) (PLDPC_MYRS_EPA_c)
   H2O + Phosphatidylcholine(14:0/20:5(5Z,8Z,11Z,14Z,17Z)) => H+ + 1-tetradecanoyl-2-5,8,11,14,17-eicosapentaenoyl-sn-glycerol-3-phosphate + Choline  (cytosol)
   Genes: PHATRDRAFT_12431 or PHATRDRAFT_46400

80. Phospholipase D (14:0/22:6(4Z,7Z,10Z,13Z,16Z,19Z)) (phosphatidylcholine) (PLDPC_MYRS_DHA_c)
   H2O + Phosphatidylcholine(14:0/22:6(4Z,7Z,10Z,13Z,16Z,19Z)) => H+ + 1-tetradecanoyl-2-4,7,10,13,16,19-docosahexaenoyl-sn-glycerol-3-phosphate + Choline  (cytosol)
   Genes: PHATRDRAFT_12431 or PHATRDRAFT_46400

81. Phospholipase D (16:0/14:0) (phosphatidylcholine) (PLDPC_PALM_MYRS_c)
   H2O + Phosphatidylcholine(16:0/14:0) => H+ + 1-hexadecanoyl-2-tetradecanoyl-sn-glycerol-3-phosphate + Choline  (cytosol)
   Genes: PHATRDRAFT_12431 or PHATRDRAFT_46400

82. Phospholipase D (16:0/16:0) (phosphatidylcholine) (PLDPC_PALM_PALM_c)
   H2O + Phosphatidylcholine(16:0/16:0) => H+ + 1,2-dihexadecanoyl-sn-glycerol 3-phosphate + Choline  (cytosol)
   Genes: PHATRDRAFT_12431 or PHATRDRAFT_46400

83. Phospholipase D (16:0/16:1(9Z)) (phosphatidylcholine) (PLDPC_PALM_HDE_c)
   H2O + Phosphatidylcholine(16:0/16:1(9Z)) => H+ + 1-hexadecanoyl-2-9-hexadecenoyl-sn-glycerol-3-phosphate + Choline  (cytosol)
   Genes: PHATRDRAFT_12431 or PHATRDRAFT_46400

84. Phospholipase D (16:0/18:0) (phosphatidylcholine) (PLDPC_PALM_STC_c)
   H2O + Phosphatidylcholine(16:0/18:0) => H+ + 1-hexadecanoyl-2-octadecanoyl-sn-glycerol-3-phosphate + Choline  (cytosol)
   Genes: PHATRDRAFT_12431 or PHATRDRAFT_46400

85. Phospholipase D (16:0/18:1(9Z)) (phosphatidylcholine) (PLDPC_PALM_OLE_c)
   H2O + Phosphatidylcholine(16:0/18:1(9Z)) => H+ + 1-hexadecanoyl,2-(9Z)-octadecenoyl-sn-glycerol 3-phosphate + Choline  (cytosol)
   Genes: PHATRDRAFT_12431 or PHATRDRAFT_46400

86. Phospholipase D (16:0/20:5(5Z,8Z,11Z,14Z,17Z)) (phosphatidylcholine) (PLDPC_PALM_EPA_c)
   H2O + Phosphatidylcholine(16:0/20:5(5Z,8Z,11Z,14Z,17Z)) => H+ + 1-hexadecanoyl-2-5,8,11,14,17-eicosapentaenoyl-sn-glycerol-3-phosphate + Choline  (cytosol)
   Genes: PHATRDRAFT_12431 or PHATRDRAFT_46400

87. Phospholipase D (16:0/22:6(4Z,7Z,10Z,13Z,16Z,19Z)) (phosphatidylcholine) (PLDPC_PALM_DHA_c)
   H2O + Phosphatidylcholine(16:0/22:6(4Z,7Z,10Z,13Z,16Z,19Z)) => H+ + 1-hexadecanoyl-2-4,7,10,13,16,19-docosahexaenoyl-sn-glycerol-3-phosphate + Choline  (cytosol)
   Genes: PHATRDRAFT_12431 or PHATRDRAFT_46400

88. Phospholipase D (16:1(9Z)/14:0) (phosphatidylcholine) (PLDPC_HDE_MYRS_c)
   H2O + Phosphatidylcholine(16:1(9Z)/14:0) => H+ + 1-9-hexadecenoyl-2-tetradecanoyl-sn-glycerol-3-phosphate + Choline  (cytosol)
   Genes: PHATRDRAFT_12431 or PHATRDRAFT_46400

89. Phospholipase D (16:1(9Z)/16:0) (phosphatidylcholine) (PLDPC_HDE_PALM_c)
   H2O + Phosphatidylcholine(16:1(9Z)/16:0) => H+ + 1-9-Hexadecenoyl-2-Hexadecanoyl-sn-glycerol-3-phosphate + Choline  (cytosol)
   Genes: PHATRDRAFT_12431 or PHATRDRAFT_46400

90. Phospholipase D (16:1(9Z)/16:1(9Z)) (phosphatidylcholine) (PLDPC_HDE_HDE_c)
   H2O + Phosphatidylcholine(16:1(9Z)/16:1(9Z)) => H+ + 1,2-dihexadec-9-enoyl-sn-glycerol 3-phosphate + Choline  (cytosol)
   Genes: PHATRDRAFT_12431 or PHATRDRAFT_46400

91. Phospholipase D (16:1(9Z)/18:0) (phosphatidylcholine) (PLDPC_HDE_STC_c)
   H2O + Phosphatidylcholine(16:1(9Z)/18:0) => H+ + 1-9-hexadecenoyl-2-octadecanoyl-sn-glycerol-3-phosphate + Choline  (cytosol)
   Genes: PHATRDRAFT_12431 or PHATRDRAFT_46400

92. Phospholipase D (16:1(9Z)/18:1(9Z)) (phosphatidylcholine) (PLDPC_HDE_OLE_c)
   H2O + Phosphatidylcholine(16:1(9Z)/18:1(9Z)) => H+ + 1-9-hexadecenoyl-2-9-octadecenoyl-sn-glycerol-3-phosphate + Choline  (cytosol)
   Genes: PHATRDRAFT_12431 or PHATRDRAFT_46400

93. Phospholipase D (16:1(9Z)/20:5(5Z,8Z,11Z,14Z,17Z)) (phosphatidylcholine) (PLDPC_HDE_EPA_c)
   H2O + Phosphatidylcholine(16:1(9Z)/20:5(5Z,8Z,11Z,14Z,17Z)) => H+ + 1-9-hexadecenoyl-2-5,8,11,14,17-eicosapentaenoyl-sn-glycerol-3-phosphate + Choline  (cytosol)
   Genes: PHATRDRAFT_12431 or PHATRDRAFT_46400

94. Phospholipase D (16:1(9Z)/22:6(4Z,7Z,10Z,13Z,16Z,19Z)) (phosphatidylcholine) (PLDPC_HDE_DHA_c)
   H2O + Phosphatidylcholine(16:1(9Z)/22:6(4Z,7Z,10Z,13Z,16Z,19Z)) => H+ + 1-9-hexadecenoyl-2-4,7,10,13,16,19-docosahexaenoyl-sn-glycerol-3-phosphate + Choline  (cytosol)
   Genes: PHATRDRAFT_12431 or PHATRDRAFT_46400

95. Phospholipase D (18:0/14:0) (phosphatidylcholine) (PLDPC_STC_MYRS_c)
   H2O + Phosphatidylcholine(18:0/14:0) => H+ + 1-octadecanoyl-2-tetradecanoyl-sn-glycerol-3-phosphate + Choline  (cytosol)
   Genes: PHATRDRAFT_12431 or PHATRDRAFT_46400

96. Phospholipase D (18:0/16:0) (phosphatidylcholine) (PLDPC_STC_PALM_c)
   H2O + Phosphatidylcholine(18:0/16:0) => H+ + 1-octadecanoyl-2-hexadecanoyl-sn-glycerol-3-phosphate + Choline  (cytosol)
   Genes: PHATRDRAFT_12431 or PHATRDRAFT_46400

97. Phospholipase D (18:0/16:1(9Z)) (phosphatidylcholine) (PLDPC_STC_HDE_c)
   H2O + Phosphatidylcholine(18:0/16:1(9Z)) => H+ + 1-octadecanoyl-2-9-hexadecenoyl-sn-glycerol-3-phosphate + Choline  (cytosol)
   Genes: PHATRDRAFT_12431 or PHATRDRAFT_46400

98. Phospholipase D (18:0/18:0) (phosphatidylcholine) (PLDPC_STC_STC_c)
   H2O + Phosphatidylcholine(18:0/18:0) => H+ + 1,2-dioctadecanoyl-sn-glycerol 3-phosphate + Choline  (cytosol)
   Genes: PHATRDRAFT_12431 or PHATRDRAFT_46400

99. Phospholipase D (18:0/18:1(9Z)) (phosphatidylcholine) (PLDPC_STC_OLE_c)
   H2O + Phosphatidylcholine(18:0/18:1(9Z)) => H+ + 1-octadecanoyl,2-(9Z)-octadecenoyl-sn-glycerol 3-phosphate + Choline  (cytosol)
   Genes: PHATRDRAFT_12431 or PHATRDRAFT_46400

100. Phospholipase D (18:0/20:5(5Z,8Z,11Z,14Z,17Z)) (phosphatidylcholine) (PLDPC_STC_EPA_c)
   H2O + Phosphatidylcholine(18:0/20:5(5Z,8Z,11Z,14Z,17Z)) => H+ + 1-octadecanoyl-2-5,8,11,14,17-eicosapentaenoyl-sn-glycerol-3-phosphate + Choline  (cytosol)
   Genes: PHATRDRAFT_12431 or PHATRDRAFT_46400

101. Phospholipase D (18:0/22:6(4Z,7Z,10Z,13Z,16Z,19Z)) (phosphatidylcholine) (PLDPC_STC_DHA_c)
   H2O + Phosphatidylcholine(18:0/22:6(4Z,7Z,10Z,13Z,16Z,19Z)) => H+ + 1-octadecanoyl-2-4,7,10,13,16,19-docosahexaenoyl-sn-glycerol-3-phosphate + Choline  (cytosol)
   Genes: PHATRDRAFT_12431 or PHATRDRAFT_46400

102. Phospholipase D (18:1(9Z)/14:0) (phosphatidylcholine) (PLDPC_OLE_MYRS_c)
   H2O + Phosphatidylcholine(18:1(9Z)/14:0) => H+ + 1-9-octadecenoyl-2-tetradecanoyl-sn-glycerol-3-phosphate + Choline  (cytosol)
   Genes: PHATRDRAFT_12431 or PHATRDRAFT_46400

103. Phospholipase D (18:1(9Z)/16:0) (phosphatidylcholine) (PLDPC_OLE_PALM_c)
   H2O + Phosphatidylcholine(18:1(9Z)/16:0) => H+ + 1-(9Z)-octadecenoyl,2-hexadecanoyl-sn-glycerol 3-phosphate + Choline  (cytosol)
   Genes: PHATRDRAFT_12431 or PHATRDRAFT_46400

104. Phospholipase D (18:1(9Z)/16:1(9Z)) (phosphatidylcholine) (PLDPC_OLE_HDE_c)
   H2O + Phosphatidylcholine(18:1(9Z)/16:1(9Z)) => H+ + 1-(9Z)-octadecenoyl,2-(9Z)-hexadecenoyl-sn-glycerol 3-phosphate + Choline  (cytosol)
   Genes: PHATRDRAFT_12431 or PHATRDRAFT_46400

105. Phospholipase D (18:1(9Z)/18:0) (phosphatidylcholine) (PLDPC_OLE_STC_c)
   H2O + Phosphatidylcholine(18:1(9Z)/18:0) => H+ + 1-9-octadecenoyl-2-octadecanoyl-sn-glycerol-3-phosphate + Choline  (cytosol)
   Genes: PHATRDRAFT_12431 or PHATRDRAFT_46400

106. Phospholipase D (18:1(9Z)/18:1(9Z)) (phosphatidylcholine) (PLDPC_OLE_OLE_c)
   H2O + Phosphatidylcholine(18:1(9Z)/18:1(9Z)) => H+ + 1,2-dioctadec-9-enoyl-sn-glycerol 3-phosphate + Choline  (cytosol)
   Genes: PHATRDRAFT_12431 or PHATRDRAFT_46400

107. Phospholipase D (18:1(9Z)/20:5(5Z,8Z,11Z,14Z,17Z)) (phosphatidylcholine) (PLDPC_OLE_EPA_c)
   H2O + Phosphatidylcholine(18:1(9Z)/20:5(5Z,8Z,11Z,14Z,17Z)) => H+ + 1-9-octadecenoyl-2-5,8,11,14,17-eicosapentaenoyl-sn-glycerol-3-phosphate + Choline  (cytosol)
   Genes: PHATRDRAFT_12431 or PHATRDRAFT_46400

108. Phospholipase D (18:1(9Z)/22:6(4Z,7Z,10Z,13Z,16Z,19Z)) (phosphatidylcholine) (PLDPC_OLE_DHA_c)
   H2O + Phosphatidylcholine(18:1(9Z)/22:6(4Z,7Z,10Z,13Z,16Z,19Z)) => H+ + 1-9-octadecenoyl-2-4,7,10,13,16,19-docosahexaenoyl-sn-glycerol-3-phosphate + Choline  (cytosol)
   Genes: PHATRDRAFT_12431 or PHATRDRAFT_46400

109. Phospholipase D (20:5(5Z,8Z,11Z,14Z,17Z)/14:0) (phosphatidylcholine) (PLDPC_EPA_MYRS_c)
   H2O + Phosphatidylcholine(20:5(5Z,8Z,11Z,14Z,17Z)/14:0) => H+ + 1-5,8,11,14,17-eicosapentaenoyl-2-tetradecanoyl-sn-glycerol-3-phosphate + Choline  (cytosol)
   Genes: PHATRDRAFT_12431 or PHATRDRAFT_46400

110. Phospholipase A2 (20:5(5Z,8Z,11Z,14Z,17Z)/14:0) (PA) (PLA2PA_EPA_MYRS_c)
   H2O + 1-5,8,11,14,17-eicosapentaenoyl-2-tetradecanoyl-sn-glycerol-3-phosphate => H+ + Tetradecanoate (n-C14:0) + 1-(5Z,8Z,11Z,14Z,17Z)-Eicosapentaenoyl-sn-glycerol-3-phosphate  (cytosol)
   Genes: PHATRDRAFT_45660 or PHATRDRAFT_45518 or PHATRDRAFT_46570 or PHATRDRAFT_49142

111. Fatty acid  CoA ligase  tetradecanoate (FACOAL140)
   ATP + CoA + Tetradecanoate (n-C14:0) => Diphosphate + AMP + Tetradecanoyl-CoA (n-C14:0CoA)  (cytosol)
   Genes: PHATRDRAFT_12420 or ACS4 [PHATRDRAFT_45510]

112. Phospholipase D (20:5(5Z,8Z,11Z,14Z,17Z)/16:0) (phosphatidylcholine) (PLDPC_EPA_PALM_c)
   H2O + Phosphatidylcholine(20:5(5Z,8Z,11Z,14Z,17Z)/16:0) => H+ + 1-5,8,11,14,17-eicosapentaenoyl-2-hexadecanoyl-sn-glycerol-3-phosphate + Choline  (cytosol)
   Genes: PHATRDRAFT_12431 or PHATRDRAFT_46400

113. Phospholipase A2 (20:5(5Z,8Z,11Z,14Z,17Z)/16:0) (PA) (PLA2PA_EPA_PALM_c)
   H2O + 1-5,8,11,14,17-eicosapentaenoyl-2-hexadecanoyl-sn-glycerol-3-phosphate => H+ + Hexadecanoate (n-C16:0) + 1-(5Z,8Z,11Z,14Z,17Z)-Eicosapentaenoyl-sn-glycerol-3-phosphate  (cytosol)
   Genes: PHATRDRAFT_45660 or PHATRDRAFT_45518 or PHATRDRAFT_46570 or PHATRDRAFT_49142

114. Fatty acid  CoA ligase  hexadecanoate (FACOAL160), EC 6.2.1.3
   ATP + CoA + Hexadecanoate (n-C16:0) => Diphosphate + AMP + Palmitoyl-CoA (n-C16:0CoA)  (cytosol)
   Genes: PHATRDRAFT_12420 or ACS4 [PHATRDRAFT_45510]

115. Phospholipase D (20:5(5Z,8Z,11Z,14Z,17Z)/16:1(9Z)) (phosphatidylcholine) (PLDPC_EPA_HDE_c)
   H2O + Phosphatidylcholine(20:5(5Z,8Z,11Z,14Z,17Z)/16:1(9Z)) => H+ + 1-5,8,11,14,17-eicosapentaenoyl-2-9-hexadecenoyl-sn-glycerol-3-phosphate + Choline  (cytosol)
   Genes: PHATRDRAFT_12431 or PHATRDRAFT_46400

116. Phospholipase A2 (20:5(5Z,8Z,11Z,14Z,17Z)/16:1(9Z)) (PA) (PLA2PA_EPA_HDE_c)
   H2O + 1-5,8,11,14,17-eicosapentaenoyl-2-9-hexadecenoyl-sn-glycerol-3-phosphate => H+ + Hexadecenoate (n-C16:1) + 1-(5Z,8Z,11Z,14Z,17Z)-Eicosapentaenoyl-sn-glycerol-3-phosphate  (cytosol)
   Genes: PHATRDRAFT_45660 or PHATRDRAFT_45518 or PHATRDRAFT_46570 or PHATRDRAFT_49142

117. Fatty acid  CoA ligase  hexadecenoate (FACOAL161)
   ATP + CoA + Hexadecenoate (n-C16:1) => Diphosphate + AMP + Hexadecenoyl-CoA (n-C16:1CoA)  (cytosol)
   Genes: PHATRDRAFT_12420 or ACS4 [PHATRDRAFT_45510]

118. Phospholipase D (20:5(5Z,8Z,11Z,14Z,17Z)/18:0) (phosphatidylcholine) (PLDPC_EPA_STC_c)
   H2O + Phosphatidylcholine(20:5(5Z,8Z,11Z,14Z,17Z)/18:0) => H+ + 1-5,8,11,14,17-eicosapentaenoyl-2-octadecanoyl-sn-glycerol-3-phosphate + Choline  (cytosol)
   Genes: PHATRDRAFT_12431 or PHATRDRAFT_46400

119. Phospholipase A2 (20:5(5Z,8Z,11Z,14Z,17Z)/18:0) (PA) (PLA2PA_EPA_STC_c)
   H2O + 1-5,8,11,14,17-eicosapentaenoyl-2-octadecanoyl-sn-glycerol-3-phosphate => H+ + Octadecanoate (n-C18:0) + 1-(5Z,8Z,11Z,14Z,17Z)-Eicosapentaenoyl-sn-glycerol-3-phosphate  (cytosol)
   Genes: PHATRDRAFT_45660 or PHATRDRAFT_45518 or PHATRDRAFT_46570 or PHATRDRAFT_49142

120. Long-chain acyl-CoA synthetase (18:0) (FACOAL180_1)
   ATP + CoA + Octadecanoate (n-C18:0) => Diphosphate + AMP + Octadecanoyl-coa  (cytosol)
   Genes: PHATRDRAFT_12420 or ACS4 [PHATRDRAFT_45510]

121. Octadecanoyl-CoA 9-desaturase (COA181_9Z_9DS_c)
   2 H+ + O2 + Octadecanoyl-coa + 2 Ferrocytochrome b5 => 2 H2O + Octadecenoyl-CoA (n-C18:1CoA) + 2 Ferricytochrome b5  (cytosol)
   Genes: PTD9 [PHATRDRAFT_28797]

122. Phospholipase D (20:5(5Z,8Z,11Z,14Z,17Z)/18:1(9Z)) (phosphatidylcholine) (PLDPC_EPA_OLE_c)
   H2O + Phosphatidylcholine(20:5(5Z,8Z,11Z,14Z,17Z)/18:1(9Z)) => H+ + 1-5,8,11,14,17-eicosapentaenoyl-2-9-octadecenoyl-sn-glycerol-3-phosphate + Choline  (cytosol)
   Genes: PHATRDRAFT_12431 or PHATRDRAFT_46400

123. Phospholipase A2 (20:5(5Z,8Z,11Z,14Z,17Z)/18:1(9Z)) (PA) (PLA2PA_EPA_OLE_c)
   H2O + 1-5,8,11,14,17-eicosapentaenoyl-2-9-octadecenoyl-sn-glycerol-3-phosphate => H+ + Octadecenoate (n-C18:1) + 1-(5Z,8Z,11Z,14Z,17Z)-Eicosapentaenoyl-sn-glycerol-3-phosphate  (cytosol)
   Genes: PHATRDRAFT_45660 or PHATRDRAFT_45518 or PHATRDRAFT_46570 or PHATRDRAFT_49142

124. Fatty acid  CoA ligase  octadecenoate (FACOAL181)
   ATP + CoA + Octadecenoate (n-C18:1) => Diphosphate + AMP + Octadecenoyl-CoA (n-C18:1CoA)  (cytosol)
   Genes: PHATRDRAFT_12420 or ACS4 [PHATRDRAFT_45510]

125. Phospholipase D (20:5(5Z,8Z,11Z,14Z,17Z)/20:5(5Z,8Z,11Z,14Z,17Z)) (phosphatidylcholine) (PLDPC_EPA_EPA_c)
   H2O + Phosphatidylcholine(20:5(5Z,8Z,11Z,14Z,17Z)/20:5(5Z,8Z,11Z,14Z,17Z)) => H+ + 1-5,8,11,14,17-eicosapentaenoyl-2-5,8,11,14,17-eicosapentaenoyl-sn-glycerol-3-phosphate + Choline  (cytosol)
   Genes: PHATRDRAFT_12431 or PHATRDRAFT_46400

126. Phospholipase A2 (20:5(5Z,8Z,11Z,14Z,17Z)/20:5(5Z,8Z,11Z,14Z,17Z)) (PA) (PLA2PA_EPA_EPA_c)
   H2O + 1-5,8,11,14,17-eicosapentaenoyl-2-5,8,11,14,17-eicosapentaenoyl-sn-glycerol-3-phosphate => H+ + Timnodonic acid C20:5, n-3 + 1-(5Z,8Z,11Z,14Z,17Z)-Eicosapentaenoyl-sn-glycerol-3-phosphate  (cytosol)
   Genes: PHATRDRAFT_45660 or PHATRDRAFT_45518 or PHATRDRAFT_46570 or PHATRDRAFT_49142

127. Phospholipase D (20:5(5Z,8Z,11Z,14Z,17Z)/22:6(4Z,7Z,10Z,13Z,16Z,19Z)) (phosphatidylcholine) (PLDPC_EPA_DHA_c)
   H2O + Phosphatidylcholine(20:5(5Z,8Z,11Z,14Z,17Z)/22:6(4Z,7Z,10Z,13Z,16Z,19Z)) => H+ + 1-5,8,11,14,17-eicosapentaenoyl-2-4,7,10,13,16,19-docosahexaenoyl-sn-glycerol-3-phosphate + Choline  (cytosol)
   Genes: PHATRDRAFT_12431 or PHATRDRAFT_46400